Pathway: 2-Oxocarboxylic acid metabolism - Arthrobacter sp. 7749
KEGG pathway artq01210
Organism: Arthrobacter sp. 7749 (Prokaryotes > Bacteria > Actinomycetota > Arthrobacter)
Derived from the reference map by orthology, which does not show that the pathway is active here.
Class: Pathway map

2-Oxocarboxylic acids, also called 2-oxo acids and alpha-keto acids, are the most elementary set of metabolites that includes pyruvate (2-oxopropanoate), 2-oxobutanoate, oxaloacetate (2-oxosuccinate) and 2-oxoglutarate. This diagram illustrates the architecture of chain extension and modification reaction modules for 2-oxocarboxylic acids. The chain extension module RM001 is a tricarboxylic pathway where acetyl-CoA derived carbon is used to extend the chain length by one. The chain modification modules RM002 (including RM032) and RM033, together with a reductive amination step (RC00006 or RC00036), generate basic and branched-chain amino acids, respectively. The modification module RM030 is used in the biosynthesis of glucosinolates, a class of plant secondary metabolites, for conversion to oxime followed by addition of thio-glucose moiety. Furthermore, the chain extension from 2-oxoadipate to 2-oxosuberate is followed by coenzyme B biosynthesis in methonogenic archaea.

Valine/isoleucine biosynthesis, pyruvate => valine / 2-oxobutanoate => isoleucine (module M00019, complete in this genome):
1. Pyruvate => (S)-2-Acetolactate. (S)-2-Acetolactate + CO2 <=> 2 Pyruvate (R00226, EC 2.2.1.6). Catalysed by acetolactate synthase I/II/III large subunit: CGQ24_04415, CGQ24_05895, CGQ24_12010, CGQ24_16485; acetolactate synthase I/III small subunit: CGQ24_12005.
2. (S)-2-Acetolactate <=> 3-Hydroxy-3-methyl-2-oxobutanoic acid (R05071, EC 1.1.1.86). Catalysed by ketol-acid reductoisomerase: CGQ24_12000.
3. 3-Hydroxy-3-methyl-2-oxobutanoic acid => (R)-2,3-Dihydroxy-3-methylbutanoate. (R)-2,3-Dihydroxy-3-methylbutanoate + NADP+ <=> 3-Hydroxy-3-methyl-2-oxobutanoic acid + NADPH + H+ (R04440, EC 1.1.1.86). Catalysed by ketol-acid reductoisomerase: CGQ24_12000.
  Alternative to steps 2-3: (S)-2-Acetolactate => (R)-2,3-Dihydroxy-3-methylbutanoate. (R)-2,3-Dihydroxy-3-methylbutanoate + NADP+ <=> (S)-2-Acetolactate + NADPH + H+ (R04439, EC 1.1.1.86). Catalysed by ketol-acid reductoisomerase: CGQ24_12000.
4. (R)-2,3-Dihydroxy-3-methylbutanoate => 3-Methyl-2-oxobutanoic acid. (R)-2,3-Dihydroxy-3-methylbutanoate <=> 3-Methyl-2-oxobutanoic acid + H2O (R04441, EC 4.2.1.9). Catalysed by dihydroxy-acid dehydratase: ilvD (CGQ24_12015), CGQ24_15720.
5. 3-Methyl-2-oxobutanoic acid <=> L-Valine. L-Valine + 2-Oxoglutarate <=> 3-Methyl-2-oxobutanoic acid + L-Glutamate (R01214, EC 2.6.1.42). Catalysed by branched-chain amino acid aminotransferase: CGQ24_11875.
6. New starting compound: 2-Oxobutanoate => (S)-2-Aceto-2-hydroxybutanoate. Pyruvate + 2-Oxobutanoate <=> (S)-2-Aceto-2-hydroxybutanoate + CO2 (R08648, EC 2.2.1.6). Catalysed by acetolactate synthase I/II/III large subunit: CGQ24_04415, CGQ24_05895, CGQ24_12010, CGQ24_16485; acetolactate synthase I/III small subunit: CGQ24_12005.
7. (S)-2-Aceto-2-hydroxybutanoate <=> (R)-3-Hydroxy-3-methyl-2-oxopentanoate (R05069, EC 1.1.1.86). Catalysed by ketol-acid reductoisomerase: CGQ24_12000.
8. (R)-3-Hydroxy-3-methyl-2-oxopentanoate => (R)-2,3-Dihydroxy-3-methylpentanoate. (R)-2,3-Dihydroxy-3-methylpentanoate + NADP+ <=> (R)-3-Hydroxy-3-methyl-2-oxopentanoate + NADPH + H+ (R05068, EC 1.1.1.86). Catalysed by ketol-acid reductoisomerase: CGQ24_12000.
9. (R)-2,3-Dihydroxy-3-methylpentanoate => (S)-3-Methyl-2-oxopentanoic acid. (R)-2,3-Dihydroxy-3-methylpentanoate <=> (S)-3-Methyl-2-oxopentanoic acid + H2O (R05070, EC 4.2.1.9). Catalysed by dihydroxy-acid dehydratase: ilvD, CGQ24_15720.
10. (S)-3-Methyl-2-oxopentanoic acid <=> L-Isoleucine. L-Isoleucine + 2-Oxoglutarate <=> (S)-3-Methyl-2-oxopentanoic acid + L-Glutamate (R02199, EC 2.6.1.42). Catalysed by branched-chain amino acid aminotransferase: CGQ24_11875.

Citrate cycle, first carbon oxidation, oxaloacetate => 2-oxoglutarate (module M00010, complete in this genome):
1. Oxaloacetate + Acetyl-CoA => Citrate. Citrate + CoA <=> Acetyl-CoA + H2O + Oxaloacetate (R00351, EC 2.3.3.1, 2.3.3.5). Catalysed by citrate synthase: CGQ24_13060; 2-methylcitrate synthase: CGQ24_07150.
2. Citrate => Isocitrate. Citrate <=> cis-Aconitate + H2O (R01325, EC 4.2.1.3). Catalysed by aconitate hydratase A / 2-methylisocitrate dehydratase: acnA (CGQ24_08100). Then: Isocitrate <=> cis-Aconitate + H2O (R01900, EC 4.2.1.3). Catalysed by aconitate hydratase A / 2-methylisocitrate dehydratase: acnA. Alternatively: Citrate <=> Isocitrate (R01324, EC 4.2.1.3). Catalysed by aconitate hydratase A / 2-methylisocitrate dehydratase: acnA.
3. Isocitrate => 2-Oxoglutarate. Isocitrate + NADP+ <=> Oxalosuccinate + NADPH + H+ (R01899, EC 1.1.1.42). Catalysed by isocitrate dehydrogenase: CGQ24_15730. Then: Oxalosuccinate <=> 2-Oxoglutarate + CO2 (R00268, EC 1.1.1.42). Catalysed by isocitrate dehydrogenase: CGQ24_15730. Alternatively: Isocitrate + NADP+ <=> 2-Oxoglutarate + CO2 + NADPH + H+ (R00267, EC 1.1.1.42). Catalysed by isocitrate dehydrogenase: CGQ24_15730.

Ornithine biosynthesis, glutamate => ornithine (module M00028, complete in this genome):
1. L-Glutamate => N-Acetyl-L-glutamate. Acetyl-CoA + L-Glutamate <=> CoA + N-Acetyl-L-glutamate (R00259, EC 2.3.1.1). Catalysed by amino-acid N-acetyltransferase: CGQ24_18560; glutamate N-acetyltransferase / amino-acid N-acetyltransferase: CGQ24_13345; N-acetylglutamate synthase: CGQ24_08605.
2. N-Acetyl-L-glutamate => N-Acetyl-L-glutamate 5-phosphate. ATP + N-Acetyl-L-glutamate <=> ADP + N-Acetyl-L-glutamate 5-phosphate (R02649, EC 2.7.2.8). Catalysed by acetylglutamate kinase: argB (CGQ24_13340).
3. N-Acetyl-L-glutamate 5-phosphate => N-Acetyl-L-glutamate 5-semialdehyde. N-Acetyl-L-glutamate 5-semialdehyde + Orthophosphate + NADP+ <=> N-Acetyl-L-glutamate 5-phosphate + NADPH + H+ (R03443, EC 1.2.1.38). Catalysed by N-acetyl-gamma-glutamyl-phosphate reductase: CGQ24_13350.
4. N-Acetyl-L-glutamate 5-semialdehyde => N-Acetylornithine. N-Acetylornithine + 2-Oxoglutarate <=> N-Acetyl-L-glutamate 5-semialdehyde + L-Glutamate (R02283, EC 2.6.1.11). Catalysed by acetylornithine/N-succinyldiaminopimelate aminotransferase: argD (CGQ24_13335).
5. N-Acetylornithine => L-Ornithine. N-Acetylornithine + H2O <=> Acetate + L-Ornithine (R00669, EC 3.5.1.16). Catalysed by acetylornithine deacetylase: argE (CGQ24_11240). Alternatively: N-Acetylornithine + L-Glutamate <=> L-Ornithine + N-Acetyl-L-glutamate (R02282, EC 2.3.1.35). Catalysed by glutamate N-acetyltransferase / amino-acid N-acetyltransferase: CGQ24_13345.

Leucine biosynthesis, 2-oxoisovalerate => 2-oxoisocaproate (module M00432, complete in this genome):
1. 3-Methyl-2-oxobutanoic acid + Acetyl-CoA => alpha-Isopropylmalate. alpha-Isopropylmalate + CoA <=> Acetyl-CoA + 3-Methyl-2-oxobutanoic acid + H2O (R01213, EC 2.3.3.13). Catalysed by 2-isopropylmalate synthase: leuA (CGQ24_10015).
2. alpha-Isopropylmalate => (2R,3S)-3-Isopropylmalate. alpha-Isopropylmalate <=> 2-Isopropylmaleate + H2O (R03968, EC 4.2.1.33). Catalysed by 3-isopropylmalate/(R)-2-methylmalate dehydratase large subunit: leuC (CGQ24_11790); 3-isopropylmalate/(R)-2-methylmalate dehydratase small subunit: leuD (CGQ24_11785). Then: (2R,3S)-3-Isopropylmalate <=> 2-Isopropylmaleate + H2O (R04001, EC 4.2.1.33). Catalysed by 3-isopropylmalate/(R)-2-methylmalate dehydratase large subunit: leuC; 3-isopropylmalate/(R)-2-methylmalate dehydratase small subunit: leuD.
3. (2R,3S)-3-Isopropylmalate => 4-Methyl-2-oxopentanoate. (2R,3S)-3-Isopropylmalate + NAD+ <=> (2S)-2-Isopropyl-3-oxosuccinate + NADH + H+ (R04426, EC 1.1.1.85). Catalysed by 3-isopropylmalate dehydrogenase: CGQ24_11880. Then: 4-Methyl-2-oxopentanoate + CO2 <=> (2S)-2-Isopropyl-3-oxosuccinate (R01652). Non-enzymatic.

Isoleucine biosynthesis, pyruvate => 2-oxobutanoate (module M00535, partly present):
1. Pyruvate => (R)-2-Methylmalate. Reaction R07399. No gene is listed for this step.
2. (R)-2-Methylmalate => 2-Methylmaleate. (R)-2-Methylmalate <=> 2-Methylmaleate + H2O (R03896, EC 4.2.1.35). Catalysed by 3-isopropylmalate/(R)-2-methylmalate dehydratase large subunit: leuC; 3-isopropylmalate/(R)-2-methylmalate dehydratase small subunit: leuD.
3. 2-Methylmaleate => D-erythro-3-Methylmalate. 2-Methylmaleate + H2O <=> D-erythro-3-Methylmalate (R03898, EC 4.2.1.35). Catalysed by 3-isopropylmalate/(R)-2-methylmalate dehydratase large subunit: leuC; 3-isopropylmalate/(R)-2-methylmalate dehydratase small subunit: leuD.
4. D-erythro-3-Methylmalate => 2-Oxobutanoate. 2-Oxobutanoate + CO2 + NADH + H+ <=> D-erythro-3-Methylmalate + NAD+ (R00994, EC 1.1.1.85). Catalysed by 3-isopropylmalate dehydrogenase: CGQ24_11880.

Further reactions:
  L-Aspartate => 4-Phospho-L-aspartate. ATP + L-Aspartate <=> ADP + 4-Phospho-L-aspartate (R00480, EC 2.7.2.4). Catalysed by aspartate kinase: CGQ24_17780.
  4-Phospho-L-aspartate => L-Aspartate 4-semialdehyde. L-Aspartate 4-semialdehyde + Orthophosphate + NADP+ <=> 4-Phospho-L-aspartate + NADPH + H+ (R02291, EC 1.2.1.11). Catalysed by aspartate-semialdehyde dehydrogenase: asd (CGQ24_06390).
  2-Oxoglutarate <=> L-Glutamate. L-Alanine + 2-Oxoglutarate <=> Pyruvate + L-Glutamate (R00258, EC 2.6.1.2). Catalysed by alanine-synthesizing transaminase: CGQ24_13195.
  Links 2-Oxoglutarate + L-Phenylalanine and L-Glutamate + Phenylpyruvate. L-Phenylalanine + 2-Oxoglutarate <=> Phenylpyruvate + L-Glutamate (R00694, EC 2.6.1.1). Catalysed by aspartate aminotransferase: CGQ24_06500.
  Links 2-Oxoglutarate + L-Tyrosine and L-Glutamate + 3-(4-Hydroxyphenyl)pyruvate. L-Tyrosine + 2-Oxoglutarate <=> 3-(4-Hydroxyphenyl)pyruvate + L-Glutamate (R00734, EC 2.6.1.1). Catalysed by aspartate aminotransferase: CGQ24_06500.
  2-Oxoglutarate => Succinyl-CoA. 2-Oxoglutarate + CoA + NAD+ <=> Succinyl-CoA + CO2 + NADH + H+ (R08549, EC 1.2.1.105). Catalysed by dihydrolipoyl dehydrogenase: lpdA (CGQ24_07955); multifunctional 2-oxoglutarate metabolism enzyme: CGQ24_12690.
  2-Oxoadipate => Glutaryl-CoA. 2-Oxoadipate + CoA + NAD+ <=> Glutaryl-CoA + CO2 + NADH + H+ (R01933, EC 1.2.1.-). Catalysed by dihydrolipoyl dehydrogenase: lpdA.
  2-Oxoadipate <=> L-2-Aminoadipate. L-2-Aminoadipate + 2-Oxoglutarate <=> 2-Oxoadipate + L-Glutamate (R01939, EC 2.6.1.39). Catalysed by 2-aminoadipate transaminase: CGQ24_03455.
  Pyruvate => Acetyl-CoA. Pyruvate + CoA + NAD+ <=> Acetyl-CoA + CO2 + NADH + H+ (R00209, EC 1.2.1.104). Catalysed by pyruvate dehydrogenase E1 component: aceE (CGQ24_11260); dihydrolipoyl dehydrogenase: lpdA; pyruvate dehydrogenase E2 component (dihydrolipoyllysine-residue acetyltransferase): sucB (CGQ24_07950).
  3-Methyl-2-oxobutanoic acid => 2-Methylpropanoyl-CoA. 3-Methyl-2-oxobutanoic acid + CoA + NAD+ <=> 2-Methylpropanoyl-CoA + CO2 + NADH + H+ (R01210, EC 1.2.1.25). Catalysed by 2-oxoisovalerate dehydrogenase E1 component subunit alpha: pdhA (CGQ24_03300), CGQ24_06060, CGQ24_14345; 2-oxoisovalerate dehydrogenase E1 component subunit beta: CGQ24_03305, CGQ24_06065, CGQ24_14340; dihydrolipoyl dehydrogenase: lpdA; 2-oxoisovalerate dehydrogenase E2 component (dihydrolipoyl transacylase): CGQ24_03310, CGQ24_06070, CGQ24_14335.
  2-Oxobutanoate <=> (S)-2-Aminobutanoate. (S)-2-Aminobutanoate + 2-Oxoglutarate <=> 2-Oxobutanoate + L-Glutamate (R10991, EC 2.6.1.42). Catalysed by branched-chain amino acid aminotransferase: CGQ24_11875.
  (S)-3-Methyl-2-oxopentanoic acid => (S)-2-Methylbutanoyl-CoA. (S)-3-Methyl-2-oxopentanoic acid + CoA + NAD+ <=> (S)-2-Methylbutanoyl-CoA + CO2 + NADH + H+ (R03171, EC 1.2.1.25). Catalysed by 2-oxoisovalerate dehydrogenase E1 component subunit alpha: pdhA, CGQ24_06060, CGQ24_14345; 2-oxoisovalerate dehydrogenase E1 component subunit beta: CGQ24_03305, CGQ24_06065, CGQ24_14340; dihydrolipoyl dehydrogenase: lpdA; 2-oxoisovalerate dehydrogenase E2 component (dihydrolipoyl transacylase): CGQ24_03310, CGQ24_06070, CGQ24_14335.
  Oxaloacetate <=> L-Aspartate. L-Aspartate + 2-Oxoglutarate <=> Oxaloacetate + L-Glutamate (R00355, EC 2.6.1.1). Catalysed by aspartate aminotransferase: CGQ24_06500.
  alpha-Isopropylmalate => (2R,3S)-3-Isopropylmalate. (2R,3S)-3-Isopropylmalate <=> alpha-Isopropylmalate (R10170, EC 4.2.1.33). Catalysed by 3-isopropylmalate/(R)-2-methylmalate dehydratase large subunit: leuC; 3-isopropylmalate/(R)-2-methylmalate dehydratase small subunit: leuD.
  (2R,3S)-3-Isopropylmalate => 4-Methyl-2-oxopentanoate. (2R,3S)-3-Isopropylmalate + NAD+ <=> 4-Methyl-2-oxopentanoate + CO2 + NADH + H+ (R10052, EC 1.1.1.85). Catalysed by 3-isopropylmalate dehydrogenase: CGQ24_11880.
  4-Methyl-2-oxopentanoate <=> L-Leucine. L-Leucine + 2-Oxoglutarate <=> 4-Methyl-2-oxopentanoate + L-Glutamate (R01090, EC 2.6.1.42). Catalysed by branched-chain amino acid aminotransferase: CGQ24_11875.
  4-Methyl-2-oxopentanoate => 3-Methylbutanoyl-CoA. 4-Methyl-2-oxopentanoate + CoA + NAD+ <=> 3-Methylbutanoyl-CoA + CO2 + NADH + H+ (R01651, EC 1.2.1.25). Catalysed by 2-oxoisovalerate dehydrogenase E1 component subunit alpha: pdhA, CGQ24_06060, CGQ24_14345; 2-oxoisovalerate dehydrogenase E1 component subunit beta: CGQ24_03305, CGQ24_06065, CGQ24_14340; dihydrolipoyl dehydrogenase: lpdA; 2-oxoisovalerate dehydrogenase E2 component (dihydrolipoyl transacylase): CGQ24_03310, CGQ24_06070, CGQ24_14335.
  L-Alanine <=> Pyruvate. L-Alanine + Glyoxylate <=> Pyruvate + Glycine (R00369, EC 2.6.1.44, 2.6.1.-). Catalysed by alanine-glyoxylate transaminase / serine-glyoxylate transaminase / serine-pyruvate transaminase: CGQ24_02980; 2-aminoadipate transaminase: CGQ24_03455.
  2-(2'-Methylthio)ethylmalic acid <=> 3-(2'-Methylthio)ethylmalic acid (R08620, EC 4.2.1.170). Catalysed by 3-isopropylmalate/(R)-2-methylmalate dehydratase large subunit: leuC.
  Links 2-Oxo-5-methylthiopentanoic acid and Homomethionine. 2-Oxo-5-methylthiopentanoic acid + L-Amino acid <=> Homomethionine + 2-Oxo acid (R08622, EC 2.6.1.-). Catalysed by branched-chain amino acid aminotransferase: CGQ24_11875.
  2-(3'-Methylthio)propylmalic acid <=> 3-(3'-Methylthio)propylmalic acid (R08624, EC 4.2.1.170). Catalysed by 3-isopropylmalate/(R)-2-methylmalate dehydratase large subunit: leuC.
  Links 2-Oxo-6-methylthiohexanoic acid and Dihomomethionine. 2-Oxo-6-methylthiohexanoic acid + L-Amino acid <=> Dihomomethionine + 2-Oxo acid (R08626, EC 2.6.1.-). Catalysed by branched-chain amino acid aminotransferase: CGQ24_11875.
  2-(4'-Methylthio)butylmalic acid <=> 3-(4'-Methylthio)butylmalic acid (R08628, EC 4.2.1.170). Catalysed by 3-isopropylmalate/(R)-2-methylmalate dehydratase large subunit: leuC.
  2-(5'-Methylthio)pentylmalic acid <=> 3-(5'-Methylthio)pentylmalic acid (R08634, EC 4.2.1.170). Catalysed by 3-isopropylmalate/(R)-2-methylmalate dehydratase large subunit: leuC.
  2-(6'-Methylthio)hexylmalic acid <=> 3-(6'-Methylthio)hexylmalic acid (R08641, EC 4.2.1.170). Catalysed by 3-isopropylmalate/(R)-2-methylmalate dehydratase large subunit: leuC.
  2-(7'-Methylthio)heptylmalic acid <=> 3-(7'-Methylthio)heptylmalic acid (R08645, EC 4.2.1.170). Catalysed by 3-isopropylmalate/(R)-2-methylmalate dehydratase large subunit: leuC.

Modules complete in this genome:
  Valine/isoleucine biosynthesis, pyruvate => valine / 2-oxobutanoate => isoleucine (M00019)
  Ornithine biosynthesis, glutamate => ornithine (M00028)
  Citrate cycle, first carbon oxidation, oxaloacetate => 2-oxoglutarate (M00010)
  Citrate cycle, second carbon oxidation, 2-oxoglutarate => oxaloacetate (M00011)
  Leucine biosynthesis, 2-oxoisovalerate => 2-oxoisocaproate (M00432)
  Pyruvate oxidation, pyruvate => acetyl-CoA (M00307)
